Nitrogen cycle - Chitiniphilus purpureus
KEGG pathway chic01310
Organism: Chitiniphilus purpureus (Prokaryotes > Bacteria > Betaproteobacteria > Chitiniphilus)
Derived from the reference map by orthology, which does not show that the pathway is active here.
Only part of this genome's gene assignments is listed here.
Class: Pathway map

[Reactions]
Nitrite => Nitric oxide. Nitric oxide + H2O + Ferricytochrome c <=> Nitrite + Ferrocytochrome c + H+ (R00783, EC 1.7.2.1). Catalysed by nitrite reductase (NO-forming): N8I74_16905.
Nitrite => Nitric oxide. Nitric oxide + H2O + Oxidized azurin <=> Nitrite + Reduced azurin + H+ (R00785, EC 1.7.2.1). Catalysed by nitrite reductase (NO-forming): N8I74_16905.
Nitrate => Nitrite. Nitrite + Acceptor + H2O <=> Nitrate + Reduced acceptor (R00798, EC 1.7.99.-). Catalysed by nitrate reductase / nitrite oxidoreductase, beta subunit: narH (N8I74_02180); nitrate reductase gamma subunit: narI (N8I74_02190).
Nitrate => Nitrite. Nitrate + Hydroquinone <=> Nitrite + Quinone + H2O (R09497, EC 1.7.5.1). Catalysed by nitrate reductase / nitrite oxidoreductase, beta subunit: narH; nitrate reductase gamma subunit: narI.
